One subsystem of AGORA2 Streptococcus pneumoniae GA47976, a genome-scale metabolic model of Streptococcus pneumoniae GA47976, version 2.01: 3 reactions and 2 genes.

1. Dimethylallyltranstransferase, EC 2.5.1.1
   Dimethylallyl diphosphate + Isopentenyl diphosphate → Geranyl diphosphate + Diphosphate  (cytosol)
   Genes: SPAR109_RS08615 and unknown genes

2. Geranyltranstransferase, EC 2.5.1.10
   Geranyl diphosphate + Isopentenyl diphosphate → Farnesyl diphosphate + Diphosphate  (cytosol)
   Genes: unknown genes and SPAR109_RS08615

3. Farnesyltranstransferase (Trans, Trans, Cis-Geranylgeranyl Diphosphate-Generating), EC 2.5.1.-
   Farnesyl diphosphate + Isopentenyl diphosphate → Diphosphate + trans,trans,cis-Geranylgeranyl diphosphate  (cytosol)
   Genes: SPAR109_RS04415

Genes: SPAR109_RS08615, SPAR109_RS04415

Subsystem: Cholesterol metabolism